Metabolic pathways - Acidovorax carolinensis NA3 (part 8 of 8)
KEGG pathway acin01100
Organism: Acidovorax carolinensis NA3 (Prokaryotes > Bacteria > Betaproteobacteria > Acidovorax)
Derived from the reference map by orthology, which does not show that the pathway is active here.

[Further reactions]
- Glutathione disulfide <=> Glutathione. Hydrogen peroxide + 2 Glutathione <=> Glutathione disulfide + 2 H2O (R00274, EC 1.11.1.9). Catalysed by glutathione peroxidase: CBP34_00910, CBP34_18715.
- Glutathione disulfide <=> Glutathione. 2 Glutathione + ROOH <=> Glutathione disulfide + H2O + ROH (R12578, EC 1.11.1.27). Catalysed by glutaredoxin/glutathione-dependent peroxiredoxin: CBP34_01405.
- Nitroalkane <=> Nitrite. Ethylnitronate + Oxygen + Reduced FMN <=> Acetaldehyde + Nitrite + FMN + H2O (R00025, EC 1.13.12.16). Catalysed by nitronate monooxygenase: CBP34_00995, CBP34_06015.
- (R)-Malate <=> Pyruvate. (R)-Malate + NAD+ <=> Pyruvate + CO2 + NADH + H+ (R00215, EC 1.1.1.83). Catalysed by tartrate dehydrogenase/decarboxylase / D-malate dehydrogenase: CBP34_07915, CBP34_10675.
- 4-Carboxy-4-hydroxy-2-oxoadipate <=> Oxaloacetate. 4-Carboxy-4-hydroxy-2-oxoadipate <=> Oxaloacetate + Pyruvate (R00350, EC 4.1.3.17). Catalysed by 4-hydroxy-4-methyl-2-oxoglutarate aldolase: CBP34_05065.
- 4-Hydroxy-2-oxoglutarate <=> Glyoxylate. 4-Hydroxy-2-oxoglutarate <=> Pyruvate + Glyoxylate (R00470, EC 4.1.3.42). Catalysed by 2-dehydro-3-deoxyphosphogluconate aldolase / (4S)-4-hydroxy-2-oxoglutarate aldolase: CBP34_03240.
- L-Asparagine <=> L-Aspartate. L-Asparagine + H2O <=> L-Aspartate + Ammonia (R00485, EC 3.5.1.1). Catalysed by L-asparaginase: CBP34_08985.
- L-Asparagine <=> L-Aspartate. ATP + L-Aspartate + L-Glutamine + H2O <=> AMP + Diphosphate + L-Asparagine + L-Glutamate (R00578, EC 6.3.5.4). Catalysed by asparagine synthase (glutamine-hydrolysing): CBP34_17860.
- ITP <=> IMP. ITP + H2O <=> IMP + Diphosphate (R00720, EC 3.6.1.66). Catalysed by XTP/dITP diphosphohydrolase: CBP34_15390.
- ITP <=> IDP. ATP + IDP <=> ADP + ITP (R00722, EC 2.7.4.6). Catalysed by nucleoside-diphosphate kinase: CBP34_13360.
- Ethanol <=> Acetaldehyde. Ethanol + NAD+ <=> Acetaldehyde + NADH + H+ (R00754, EC 1.1.1.1). Catalysed by S-(hydroxymethyl)glutathione dehydrogenase / alcohol dehydrogenase: CBP34_06055.
- Butanal <=> Butanoyl-CoA. Butanal + CoA + NAD+ <=> Butanoyl-CoA + NADH + H+ (R01172, EC 1.2.1.10, 1.2.1.87). Catalysed by acetaldehyde dehydrogenase: CBP34_05260, CBP34_10000; acetaldehyde/propanal dehydrogenase: CBP34_01115.
- O-Acetyl-L-homoserine <=> L-Homocysteine. O-Acetyl-L-homoserine + Hydrogen sulfide <=> L-Homocysteine + Acetate (R01287, EC 2.5.1.49). Catalysed by O-acetylhomoserine (thiol)-lyase: CBP34_08445, CBP34_08795, CBP34_12995, CBP34_17205.
- Acyl-[acyl-carrier protein] <=> trans-2,3-Dehydroacyl-[acyl-carrier protein]. Acyl-[acyl-carrier protein] + NADP+ <=> trans-2,3-Dehydroacyl-[acyl-carrier protein] + NADPH + H+ (R01404, EC 1.3.1.10). Catalysed by enoyl-[acyl-carrier protein] reductase I: CBP34_11225.
- Cob(I)alamin <=> Cobamide coenzyme. ATP + Cob(I)alamin <=> Triphosphate + Cobamide coenzyme (R01492, EC 2.5.1.17). Catalysed by cob(I)alamin adenosyltransferase: CBP34_00300.
- Deoxycytidine <=> dCMP. dCMP + H2O <=> Deoxycytidine + Orthophosphate (R01664, EC 3.1.3.5). Catalysed by 5'-nucleotidase: CBP34_03340; 5'/3'-nucleotidase: CBP34_13390; 5'-nucleotidase / UDP-sugar diphosphatase: CBP34_18940.
- Pyridoxal <=> Pyridoxamine. Pyridoxamine + H2O + Oxygen <=> Pyridoxal + Ammonia + Hydrogen peroxide (R01710, EC 1.4.3.5). Catalysed by pyridoxamine 5'-phosphate oxidase: CBP34_09600.
- Pyridoxal <=> Pyridoxine. Pyridoxine + Oxygen <=> Pyridoxal + Hydrogen peroxide (R01711, EC 1.4.3.5). Catalysed by pyridoxamine 5'-phosphate oxidase: CBP34_09600.
- (R)-S-Lactoylglutathione <=> (R)-Lactate. (R)-S-Lactoylglutathione + H2O <=> Glutathione + (R)-Lactate (R01736, EC 3.1.2.6). Catalysed by hydroxyacylglutathione hydrolase: CBP34_01030, CBP34_12600.
- 2-Keto-D-gluconic acid <=> D-Gluconic acid. D-Gluconic acid + NADP+ <=> 2-Keto-D-gluconic acid + NADPH + H+ (R01739, EC 1.1.1.215). Catalysed by glyoxylate/hydroxypyruvate/2-ketogluconate reductase: CBP34_08095.
- O-Acetyl-L-homoserine <=> L-Homoserine. Acetyl-CoA + L-Homoserine <=> CoA + O-Acetyl-L-homoserine (R01776, EC 2.3.1.31). Catalysed by homoserine O-acetyltransferase/O-succinyltransferase: CBP34_19155.
- O-Acetyl-L-homoserine <=> L-Homocysteine. O-Acetyl-L-homoserine + Thiosulfate + Thioredoxin + H+ <=> L-Homocysteine + Sulfite + Thioredoxin disulfide + Acetate (R02026). Catalysed by O-acetylhomoserine (thiol)-lyase: CBP34_08445, CBP34_08795, CBP34_12995, CBP34_17205.
- Imidazole-4-acetaldehyde <=> Imidazole-4-acetate. Imidazole-4-acetaldehyde + NAD+ + H2O <=> Imidazole-4-acetate + NADH + H+ (R04065, EC 1.2.1.3). Catalysed by aldehyde dehydrogenase (NAD+): CBP34_12520.
- Arachidonate <=> Phosphatidylcholine. Phosphatidylcholine + H2O <=> 1-Acyl-sn-glycero-3-phosphocholine + Arachidonate (R01317, EC 3.1.1.4). Catalysed by phospholipase A1/A2: CBP34_17270.
- Nicotinamide-beta-riboside <=> Nicotinamide D-ribonucleotide. Nicotinamide D-ribonucleotide + H2O <=> Nicotinamide-beta-riboside + Orthophosphate (R02323, EC 3.1.3.5). Catalysed by 5'-nucleotidase: CBP34_03340; 5'/3'-nucleotidase: CBP34_13390; 5'-nucleotidase / UDP-sugar diphosphatase: CBP34_18940.
- Nicotinamide D-ribonucleotide <=> NAD+. ATP + Nicotinamide D-ribonucleotide <=> Diphosphate + NAD+ (R00137, EC 2.7.7.1). Catalysed by bifunctional NMN adenylyltransferase/nudix hydrolase: CBP34_16270.
- Nicotinamide D-ribonucleotide <=> Nicotinate D-ribonucleotide. Nicotinamide D-ribonucleotide + H2O <=> Nicotinate D-ribonucleotide + Ammonia (R02322, EC 3.5.1.42). Catalysed by nicotinamide-nucleotide amidase: CBP34_18010.
- Deoxyuridine <=> dUMP. dUMP + H2O <=> Deoxyuridine + Orthophosphate (R02102, EC 3.1.3.5). Catalysed by 5'-nucleotidase: CBP34_03340; 5'/3'-nucleotidase: CBP34_13390; 5'-nucleotidase / UDP-sugar diphosphatase: CBP34_18940.
- Deoxyuridine <=> Uracil. Deoxyuridine + Orthophosphate <=> Uracil + 2-Deoxy-D-ribose 1-phosphate (R02484, EC 2.4.2.4). Catalysed by thymidine phosphorylase: CBP34_07050, CBP34_09745.
- (R)-Lactaldehyde <=> Methylglyoxal. (R)-Lactaldehyde + NAD+ <=> Methylglyoxal + NADH + H+ (R02527, EC 1.1.1.79). Catalysed by glyoxylate/hydroxypyruvate reductase: CBP34_16545.
- (R)-S-Lactoylglutathione <=> Methylglyoxal. (R)-S-Lactoylglutathione <=> Glutathione + Methylglyoxal (R02530, EC 4.4.1.5). Catalysed by lactoylglutathione lyase: CBP34_09330, CBP34_09555.
- beta-D-Fructose 6-phosphate <=> alpha-D-Glucose 6-phosphate. alpha-D-Glucose 6-phosphate <=> beta-D-Fructose 6-phosphate (R02740, EC 5.3.1.9). Catalysed by glucose-6-phosphate isomerase: CBP34_03225.
- 3-Oxoacyl-[acyl-carrier protein] <=> (3R)-3-Hydroxyacyl-[acyl-carrier protein]. (3R)-3-Hydroxyacyl-[acyl-carrier protein] + NADP+ <=> 3-Oxoacyl-[acyl-carrier protein] + NADPH + H+ (R02767, EC 1.1.1.100). Catalysed by 3-oxoacyl-[acyl-carrier protein] reductase: CBP34_03840, fabG, CBP34_17100, CBP34_18485.
- (3R)-3-Hydroxyacyl-[acyl-carrier protein] <=> trans-2,3-Dehydroacyl-[acyl-carrier protein]. (3R)-3-Hydroxyacyl-[acyl-carrier protein] <=> trans-2,3-Dehydroacyl-[acyl-carrier protein] + H2O (R10208, EC 4.2.1.59). Catalysed by 3-hydroxyacyl-[acyl-carrier protein] dehydratase / trans-2-decenoyl-[acyl-carrier protein] isomerase: CBP34_02465; 3-hydroxyacyl-[acyl-carrier-protein] dehydratase: CBP34_12855.
- UDP-N-acetylmuramoyl-L-alanine <=> UDP-N-acetylmuramoyl-L-alanyl-D-glutamate. ATP + UDP-N-acetylmuramoyl-L-alanine + D-Glutamate <=> ADP + Orthophosphate + UDP-N-acetylmuramoyl-L-alanyl-D-glutamate (R02783, EC 6.3.2.9). Catalysed by UDP-N-acetylmuramoylalanine--D-glutamate ligase: CBP34_02970.
- UDP-N-acetylmuramoyl-L-alanyl-gamma-D-glutamyl-L-lysine <=> UDPMurNAc(oyl-L-Ala-D-gamma-Glu-L-Lys-D-Ala-D-Ala). ATP + UDP-N-acetylmuramoyl-L-alanyl-gamma-D-glutamyl-L-lysine + D-Alanyl-D-alanine <=> ADP + Orthophosphate + UDPMurNAc(oyl-L-Ala-D-gamma-Glu-L-Lys-D-Ala-D-Ala) (R04573, EC 6.3.2.10). Catalysed by UDP-N-acetylmuramoyl-tripeptide--D-alanyl-D-alanine ligase: CBP34_02960.
- UDPMurNAc(oyl-L-Ala-D-gamma-Glu-L-Lys-D-Ala-D-Ala) <=> MurAc(oyl-L-Ala-D-gamma-Glu-L-Lys-D-Ala-D-Ala)-diphospho-undecaprenol. UDPMurNAc(oyl-L-Ala-D-gamma-Glu-L-Lys-D-Ala-D-Ala) + di-trans,poly-cis-Undecaprenyl phosphate <=> UMP + MurAc(oyl-L-Ala-D-gamma-Glu-L-Lys-D-Ala-D-Ala)-diphospho-undecaprenol (R05629, EC 2.7.8.13). Catalysed by phospho-N-acetylmuramoyl-pentapeptide-transferase: CBP34_02965.
- MurAc(oyl-L-Ala-D-gamma-Glu-L-Lys-D-Ala-D-Ala)-diphospho-undecaprenol <=> Undecaprenyl-diphospho-N-acetylmuramoyl-(N-acetylglucosamine)-L-alanyl-gamma-D-glutamyl-L-lysyl-D-alanyl-D-alanine. MurAc(oyl-L-Ala-D-gamma-Glu-L-Lys-D-Ala-D-Ala)-diphospho-undecaprenol + UDP-N-acetyl-alpha-D-glucosamine <=> Undecaprenyl-diphospho-N-acetylmuramoyl-(N-acetylglucosamine)-L-alanyl-gamma-D-glutamyl-L-lysyl-D-alanyl-D-alanine + UDP (R05662, EC 2.4.1.227). Catalysed by UDP-N-acetylglucosamine--N-acetylmuramyl-(pentapeptide) pyrophosphoryl-undecaprenol N-acetylglucosamine transferase: CBP34_02980.
- XTP <=> Xanthosine 5'-phosphate. XTP + H2O <=> Xanthosine 5'-phosphate + Diphosphate (R02720, EC 3.6.1.66). Catalysed by XTP/dITP diphosphohydrolase: CBP34_15390.
- Pantetheine <=> Pantetheine 4'-phosphate. ATP + Pantetheine <=> ADP + Pantetheine 4'-phosphate (R02971, EC 2.7.1.33). Catalysed by type III pantothenate kinase: CBP34_02515.
- UDP-N-acetylmuramoyl-L-alanine <=> UDP-N-acetylmuramate. ATP + UDP-N-acetylmuramate + L-Alanine <=> ADP + Orthophosphate + UDP-N-acetylmuramoyl-L-alanine (R03193, EC 6.3.2.8). Catalysed by UDP-N-acetylmuramate--alanine ligase: CBP34_02985.
- 4-Trimethylammoniobutanal <=> 4-Trimethylammoniobutanoate. 4-Trimethylammoniobutanal + NAD+ + H2O <=> 4-Trimethylammoniobutanoate + NADH + H+ (R03283, EC 1.2.1.3). Catalysed by aldehyde dehydrogenase (NAD+): CBP34_12520.
- 2-Carboxy-2,5-dihydro-5-oxofuran-2-acetate <=> 2-Oxo-2,3-dihydrofuran-5-acetate. 2-Carboxy-2,5-dihydro-5-oxofuran-2-acetate <=> 2-Oxo-2,3-dihydrofuran-5-acetate + CO2 (R03470, EC 4.1.1.44). Catalysed by 4-carboxymuconolactone decarboxylase: CBP34_10365.
- 2',3'-Cyclic AMP <=> 3'-AMP. 2',3'-Cyclic AMP + H2O <=> 3'-AMP (R03537, EC 3.1.4.16). Catalysed by 2',3'-cyclic-nucleotide 2'-phosphodiesterase / 3'-nucleotidase: CBP34_15065.
- 3'-AMP <=> Adenosine. 3'-AMP + H2O <=> Adenosine + Orthophosphate (R01562, EC 3.1.3.6). Catalysed by 2',3'-cyclic-nucleotide 2'-phosphodiesterase / 3'-nucleotidase: CBP34_15065; 5'/3'-nucleotidase: CBP34_13390.
- 2',3'-Cyclic UMP <=> 3'-UMP. 2',3'-Cyclic UMP + H2O <=> 3'-UMP (R03538, EC 3.1.4.16). Catalysed by 2',3'-cyclic-nucleotide 2'-phosphodiesterase / 3'-nucleotidase: CBP34_15065.
- 3'-UMP <=> Uridine. 3'-UMP + H2O <=> Uridine + Orthophosphate (R01877, EC 3.1.3.6). Catalysed by 2',3'-cyclic-nucleotide 2'-phosphodiesterase / 3'-nucleotidase: CBP34_15065; 5'/3'-nucleotidase: CBP34_13390.
- Carbamate <=> Carbamoyl phosphate. ATP + Carbamate <=> ADP + Carbamoyl phosphate (R01395, EC 6.3.5.5). Catalysed by carbamoyl-phosphate synthase large subunit: carB; carbamoyl-phosphate synthase small subunit: CBP34_12830.
- Hydrogen selenide <=> Selenophosphoric acid. ATP + Hydrogen selenide + H2O <=> AMP + Selenophosphoric acid + Orthophosphate (R03595, EC 2.7.9.3). Catalysed by selenide, water dikinase: CBP34_14000.
- Linoleate <=> Phosphatidylcholine. Phosphatidylcholine + H2O <=> 1-Acyl-sn-glycero-3-phosphocholine + Linoleate (R07064, EC 3.1.1.4). Catalysed by phospholipase A1/A2: CBP34_17270.
- Glutaminyl-tRNA <=> L-Glutamine. ATP + L-Glutamine + tRNA(Gln) <=> AMP + Diphosphate + Glutaminyl-tRNA (R03652, EC 6.1.1.18). Catalysed by glutaminyl-tRNA synthetase: CBP34_06345.
- Phylloquinone <=> Phylloquinol. Phylloquinone + NADH + H+ <=> Phylloquinol + NAD+ (R03816, EC 1.6.5.2). Catalysed by NAD(P)H dehydrogenase (quinone): CBP34_10220.
- Glutaminyl-tRNA <=> L-Glutamyl-tRNA(Gln). Glutaminyl-tRNA + L-Glutamate + Orthophosphate + ADP <=> L-Glutamyl-tRNA(Gln) + L-Glutamine + ATP + H2O (R03905, EC 6.3.5.7). Catalysed by aspartyl-tRNA(Asn)/glutamyl-tRNA(Gln) amidotransferase subunit A: CBP34_01165; aspartyl-tRNA(Asn)/glutamyl-tRNA(Gln) amidotransferase subunit B: CBP34_01160; aspartyl-tRNA(Asn)/glutamyl-tRNA(Gln) amidotransferase subunit C: CBP34_01170.
- 2',3'-Cyclic CMP <=> 3'-CMP. 2',3'-Cyclic CMP + H2O <=> 3'-CMP (R03929, EC 3.1.4.16). Catalysed by 2',3'-cyclic-nucleotide 2'-phosphodiesterase / 3'-nucleotidase: CBP34_15065.
- 3'-CMP <=> Cytidine. 3'-CMP + H2O <=> Cytidine + Orthophosphate (R02370, EC 3.1.3.6). Catalysed by 2',3'-cyclic-nucleotide 2'-phosphodiesterase / 3'-nucleotidase: CBP34_15065; 5'/3'-nucleotidase: CBP34_13390.
- Chloranil <=> Tetrachlorohydroquinone. Tetrachlorohydroquinone + NAD+ <=> Chloranil + NADH + H+ (R11585, EC 1.1.1.404). Catalysed by tetrachlorobenzoquinone reductase: CBP34_18210.
- 3-Hydroxyisovaleryl-CoA <=> 3-Methylcrotonyl-CoA. 3-Hydroxyisovaleryl-CoA <=> 3-Methylcrotonyl-CoA + H2O (R04137, EC 4.2.1.17). Catalysed by enoyl-CoA hydratase: CBP34_03565.
- (2S,3S)-3-Hydroxy-2-methylbutanoyl-CoA <=> 2-Methylbut-2-enoyl-CoA. (2S,3S)-3-Hydroxy-2-methylbutanoyl-CoA <=> 2-Methylbut-2-enoyl-CoA + H2O (R04204, EC 4.2.1.17). Catalysed by enoyl-CoA hydratase: CBP34_03565.
- 2-Methylbut-2-enoyl-CoA <=> (S)-2-Methylbutanoyl-CoA. (S)-2-Methylbutanoyl-CoA + Acceptor <=> 2-Methylbut-2-enoyl-CoA + Reduced acceptor (R03172, EC 1.3.8.1, 1.3.8.7). Catalysed by butyryl-CoA dehydrogenase: CBP34_16620; acyl-CoA dehydrogenase: CBP34_00345, CBP34_00620, CBP34_07995, CBP34_08510, CBP34_17040, CBP34_17425.
- 2-Hydroxy-2-hydropyrone-4,6-dicarboxylate <=> 2-Pyrone-4,6-dicarboxylate. 2-Hydroxy-2-hydropyrone-4,6-dicarboxylate + NAD+ <=> 2-Pyrone-4,6-dicarboxylate + NADH + H+ (R04278, EC 1.1.1.312). Catalysed by 2-hydroxy-4-carboxymuconate semialdehyde hemiacetal dehydrogenase: CBP34_05090.
- 2-Pyrone-4,6-dicarboxylate <=> (1E)-4-Oxobut-1-ene-1,2,4-tricarboxylate. 2-Pyrone-4,6-dicarboxylate + H2O <=> (1E)-4-Oxobut-1-ene-1,2,4-tricarboxylate (R04277, EC 3.1.1.57). Catalysed by 2-pyrone-4,6-dicarboxylate lactonase: CBP34_05075.
- (1E)-4-Oxobut-1-ene-1,2,4-tricarboxylate <=> (1E,3E)-4-Hydroxybuta-1,3-diene-1,2,4-tricarboxylate (R07839, EC 5.3.2.8). Catalysed by 4-oxalomesaconate tautomerase: CBP34_05055.
- 2-Hydroxy-2-hydropyrone-4,6-dicarboxylate <=> 2-Pyrone-4,6-dicarboxylate. 2-Hydroxy-2-hydropyrone-4,6-dicarboxylate + NADP+ <=> 2-Pyrone-4,6-dicarboxylate + NADPH + H+ (R04279, EC 1.1.1.312). Catalysed by 2-hydroxy-4-carboxymuconate semialdehyde hemiacetal dehydrogenase: CBP34_05090.
- O-1-Alk-1-enyl-2-acyl-sn-glycero-3-phosphoethanolamine <=> 1-Alkenyl-2-acylglycerol. O-1-Alk-1-enyl-2-acyl-sn-glycero-3-phosphoethanolamine + H2O <=> 1-Alkenyl-2-acylglycerol + Ethanolamine phosphate (R07381, EC 3.1.4.3). Catalysed by phospholipase C: CBP34_09645.
- 4-Carboxy-4-hydroxy-2-oxoadipate <=> (1E)-4-Oxobut-1-ene-1,2,4-tricarboxylate. 4-Carboxy-4-hydroxy-2-oxoadipate <=> (1E)-4-Oxobut-1-ene-1,2,4-tricarboxylate + H2O (R04478, EC 4.2.1.83). Catalysed by 4-oxalmesaconate hydratase: CBP34_05060.
- 3-(3-Hydroxyphenyl)propanoic acid <=> 3-(2,3-Dihydroxyphenyl)propanoate. 3-(3-Hydroxyphenyl)propanoic acid + Oxygen + NADH + H+ <=> 3-(2,3-Dihydroxyphenyl)propanoate + H2O + NAD+ (R06786, EC 1.14.13.127). Catalysed by 3-(3-hydroxy-phenyl)propionate hydroxylase: CBP34_04105.
- Phenylpropanoate <=> cis-3-(Carboxy-ethyl)-3,5-cyclo-hexadiene-1,2-diol. Phenylpropanoate + Oxygen + NADH + H+ <=> cis-3-(Carboxy-ethyl)-3,5-cyclo-hexadiene-1,2-diol + NAD+ (R06782, EC 1.14.12.19). Catalysed by 3-phenylpropionate/trans-cinnamate dioxygenase ferredoxin reductase component: CBP34_05280.
- 5-Hydroxyindoleacetaldehyde <=> 5-Hydroxyindoleacetate. 5-Hydroxyindoleacetaldehyde + NAD+ + H2O <=> 5-Hydroxyindoleacetate + H+ + NADH (R04903, EC 1.2.1.3). Catalysed by aldehyde dehydrogenase (NAD+): CBP34_12520.
- L-Selenocystathionine <=> Selenohomocysteine. L-Selenocystathionine + H2O <=> Selenohomocysteine + Ammonia + Pyruvate (R04941, EC 4.4.1.13). Catalysed by cysteine-S-conjugate beta-lyase: CBP34_10180.
- Selenohomocysteine <=> L-Selenomethionine. Selenohomocysteine + 5-Methyltetrahydropteroyltri-L-glutamate <=> L-Selenomethionine + Tetrahydropteroyltri-L-glutamate (R09365, EC 2.1.1.13). Catalysed by 5-methyltetrahydrofolate--homocysteine methyltransferase: CBP34_00520, CBP34_00760.
- L-Selenomethionine <=> Selenomethionyl-tRNA(Met). ATP + L-Selenomethionine + tRNA(Met) <=> AMP + Diphosphate + Selenomethionyl-tRNA(Met) (R04773, EC 6.1.1.10). Catalysed by methionyl-tRNA synthetase: CBP34_04205.
- 2',3'-Cyclic GMP <=> Guanosine 3'-phosphate. 2',3'-Cyclic GMP + H2O <=> Guanosine 3'-phosphate (R05135, EC 3.1.4.16). Catalysed by 2',3'-cyclic-nucleotide 2'-phosphodiesterase / 3'-nucleotidase: CBP34_15065.
- Guanosine 3'-phosphate <=> Guanosine. Guanosine 3'-phosphate + H2O <=> Guanosine + Orthophosphate (R02148, EC 3.1.3.6). Catalysed by 2',3'-cyclic-nucleotide 2'-phosphodiesterase / 3'-nucleotidase: CBP34_15065; 5'/3'-nucleotidase: CBP34_13390.
- trans-3-Chloroacrylic acid <=> trans-3-Chloroallyl aldehyde. trans-3-Chloroallyl aldehyde + H2O <=> trans-3-Chloroacrylic acid + 2 H+ (R05237, EC 1.2.1.3). Catalysed by aldehyde dehydrogenase (NAD+): CBP34_12520.
- trans-3-Chloroallyl aldehyde <=> trans-3-Chloro-2-propene-1-ol. trans-3-Chloro-2-propene-1-ol + NAD+ <=> trans-3-Chloroallyl aldehyde + NADH + H+ (R05233, EC 1.1.1.1). Catalysed by S-(hydroxymethyl)glutathione dehydrogenase / alcohol dehydrogenase: CBP34_06055.
- trans-3-Chloro-2-propene-1-ol <=> trans-1,3-Dichloropropene. trans-1,3-Dichloropropene + H2O <=> trans-3-Chloro-2-propene-1-ol + Hydrochloric acid (R05367, EC 3.8.1.5). Catalysed by haloalkane dehalogenase: CBP34_08480.
- cis-3-Chloroacrylic acid <=> cis-3-Chloroallyl aldehyde. cis-3-Chloroallyl aldehyde + H2O <=> cis-3-Chloroacrylic acid + 2 H+ (R05238, EC 1.2.1.3). Catalysed by aldehyde dehydrogenase (NAD+): CBP34_12520.
- cis-3-Chloroallyl aldehyde <=> cis-3-Chloro-2-propene-1-ol. cis-3-Chloro-2-propene-1-ol + NAD+ <=> cis-3-Chloroallyl aldehyde + NADH + H+ (R05234, EC 1.1.1.1). Catalysed by S-(hydroxymethyl)glutathione dehydrogenase / alcohol dehydrogenase: CBP34_06055.
- cis-3-Chloro-2-propene-1-ol <=> cis-1,3-Dichloropropene. cis-1,3-Dichloropropene + H2O <=> cis-3-Chloro-2-propene-1-ol + Hydrochloric acid (R05368, EC 3.8.1.5). Catalysed by haloalkane dehalogenase: CBP34_08480.
- Chloroacetic acid <=> Chloroacetaldehyde. Chloroacetaldehyde + NAD+ + H2O <=> Chloroacetic acid + NADH + H+ (R05286, EC 1.2.1.3). Catalysed by aldehyde dehydrogenase (NAD+): CBP34_12520.
- 2-Chloroethanol <=> 1,2-Dichloroethane. 1,2-Dichloroethane + H2O <=> 2-Chloroethanol + Hydrochloric acid (R05284, EC 3.8.1.5). Catalysed by haloalkane dehalogenase: CBP34_08480.
- Adipyl-CoA <=> 5-Carboxy-2-pentenoyl-CoA. Adipyl-CoA + FAD <=> 5-Carboxy-2-pentenoyl-CoA + FADH2 (R06943, EC 1.3.99.-). Catalysed by acyl-CoA dehydrogenase: CBP34_00560.
- Fluorene <=> Fluoren-9-ol. Fluorene + Oxygen + NADH + H+ <=> Fluoren-9-ol + NAD+ + H2O (R05422, EC 1.14.12.12). Catalysed by naphthalene 1,2-dioxygenase subunit alpha: CBP34_05150.
- cis-2-Chloro-4-carboxymethylenebut-2-en-1,4-olide <=> 2-Chloromaleylacetate. cis-2-Chloro-4-carboxymethylenebut-2-en-1,4-olide + H2O <=> 2-Chloromaleylacetate (R05511, EC 3.1.1.45). Catalysed by carboxymethylenebutenolidase: CBP34_01290, CBP34_14555.
- 4-Chlorocatechol <=> 5-Chloro-2-hydroxymuconic semialdehyde. 4-Chlorocatechol + Oxygen <=> 5-Chloro-2-hydroxymuconic semialdehyde (R05406, EC 1.13.11.2). Catalysed by catechol 2,3-dioxygenase: CBP34_01080.
- D-Galactarate <=> 5-Dehydro-4-deoxy-D-glucarate. D-Galactarate <=> 5-Dehydro-4-deoxy-D-glucarate + H2O (R05608, EC 4.2.1.42). Catalysed by galactarate dehydratase: CBP34_05665.
- (R,R)-Tartaric acid <=> 2-Hydroxy-3-oxosuccinate. (R,R)-Tartaric acid + NAD+ <=> 2-Hydroxy-3-oxosuccinate + NADH + H+ (R06180, EC 1.1.1.93). Catalysed by tartrate dehydrogenase/decarboxylase / D-malate dehydrogenase: CBP34_07915, CBP34_10675.
- 1-(1-Alkenyl)-sn-glycero-3-phosphoethanolamine <=> O-1-Alk-1-enyl-2-acyl-sn-glycero-3-phosphoethanolamine. O-1-Alk-1-enyl-2-acyl-sn-glycero-3-phosphoethanolamine + H2O <=> 1-(1-Alkenyl)-sn-glycero-3-phosphoethanolamine + Carboxylate (R07379, EC 3.1.1.4). Catalysed by phospholipase A1/A2: CBP34_17270.
- Anthracene <=> Anthracene-cis-1,2-dihydrodiol. Anthracene + Oxygen + NADH + H+ <=> Anthracene-cis-1,2-dihydrodiol + NAD+ (R07704, EC 1.14.12.12). Catalysed by naphthalene 1,2-dioxygenase subunit alpha: CBP34_05150.
- 4-Fluorocatechol <=> 3-Fluoro-cis,cis-muconate. 4-Fluorocatechol + Oxygen <=> 3-Fluoro-cis,cis-muconate (R08115, EC 1.13.11.1). Catalysed by catechol 1,2-dioxygenase: CBP34_07680.
- 3-Fluoro-cis,cis-muconate <=> 4-Fluoromuconolactone (R08116, EC 5.5.1.1). Catalysed by muconate cycloisomerase: CBP34_07695, CBP34_17020.
- 4-Fluoromuconolactone <=> 2-Maleylacetate. 4-Fluoromuconolactone + H2O <=> 2-Maleylacetate + Hydrofluoric acid (R08121, EC 3.1.1.45). Catalysed by carboxymethylenebutenolidase: CBP34_01290, CBP34_14555.
- (S)-2-Aminobutanoate <=> 2-Oxobutanoate. (S)-2-Aminobutanoate + 2-Oxoglutarate <=> 2-Oxobutanoate + L-Glutamate (R10991, EC 2.6.1.42). Catalysed by branched-chain amino acid aminotransferase: CBP34_00965.
- (S)-2-Aminobutanoate <=> gamma-L-Glutamyl-L-2-aminobutyrate. ATP + L-Glutamate + (S)-2-Aminobutanoate <=> ADP + Orthophosphate + gamma-L-Glutamyl-L-2-aminobutyrate (R10993, EC 6.3.2.2). Catalysed by glutamate---cysteine ligase: CBP34_18155.
- gamma-L-Glutamyl-L-2-aminobutyrate <=> Ophthalmate. ATP + gamma-L-Glutamyl-L-2-aminobutyrate + Glycine <=> ADP + Orthophosphate + Ophthalmate (R10994, EC 6.3.2.3). Catalysed by glutathione synthase: CBP34_18140.
- H. pylori KDO2-lipid IVA <=> Stearoyl-KDO2-lipid IVA. Octadecanoyl-[acyl-carrier protein] + H. pylori KDO2-lipid IVA <=> Stearoyl-KDO2-lipid IVA + Acyl-carrier protein (R12193, EC 2.3.1.-). Catalysed by Kdo2-lipid IVA lauroyltransferase/acyltransferase: CBP34_16255, CBP34_16260.
- Acyl-[acyl-carrier protein] <=> Acyl phosphate. Acyl-[acyl-carrier protein] + Orthophosphate <=> Acyl phosphate + Acyl-carrier protein (R12240, EC 2.3.1.274). Catalysed by phosphate acyltransferase: CBP34_14415.
- Acyl-[acyl-carrier protein] + Malonyl-[acyl-carrier protein] <=> 3-Oxoacyl-[acyl-carrier protein] + CO2 + Acyl-carrier protein (R02768, EC 2.3.1.179, 2.3.1.41). Catalysed by 3-oxoacyl-[acyl-carrier-protein] synthase I: CBP34_02470; 3-oxoacyl-[acyl-carrier-protein] synthase II: CBP34_14390.
- 1,3,4,6-Tetrachloro-1,4-cyclohexadiene + H2O <=> 2,4,5-Trichloro-2,5-cyclohexadiene-1-ol + Hydrochloric acid (R05369, EC 3.8.1.5). Catalysed by haloalkane dehalogenase: CBP34_08480.
- 2,4,5-Trichloro-2,5-cyclohexadiene-1-ol + H2O <=> 2,5-Dichloro-2,5-cyclohexadiene-1,4-diol + Hydrochloric acid (R05370, EC 3.8.1.5). Catalysed by haloalkane dehalogenase: CBP34_08480.

[Other genes on the map]
- CBP34_07515: cytochrome-c oxidase, cbb3-type subunit I [K00404; EC 7.1.1.9]
- CBP34_07520: cytochrome-c oxidase, cbb3-type subunit II [K00405]
- CBP34_07530: cytochrome-c oxidase, cbb3-type subunit III [K00406]
- CBP34_07525: CcoQ/FixQ family Cbb3-type cytochrome c oxidase assembly chaperone [K00407]
- CBP34_15915: ubiquinol-cytochrome c reductase iron-sulfur subunit [K00411; EC 7.1.1.8]
- CBP34_15910: cytochrome b [K00412]
- CBP34_15905: cytochrome c1 [K00413]
- CBP34_14855: acyl-CoA desaturase [K00507; EC 1.14.19.1]
- CBP34_01480: F0F1 ATP synthase subunit A [K02108]
- CBP34_01490: F0F1 ATP synthase subunit B [K02109]
- CBP34_01485: F0F1 ATP synthase subunit C [K02110]
- CBP34_01500: F0F1 ATP synthase subunit alpha [K02111; EC 7.1.2.2, 7.2.2.1]
- CBP34_01510: F0F1 ATP synthase subunit beta [K02112; EC 7.1.2.2, 7.2.2.1]
- CBP34_01495: F0F1 ATP synthase subunit delta [K02113]
- CBP34_01515: F0F1 ATP synthase subunit epsilon [K02114]
- CBP34_01505: F0F1 ATP synthase subunit gamma [K02115]
- CBP34_03915: cytochrome c oxidase assembly protein [K02258]
- CBP34_03910: cytochrome c oxidase subunit I [K02274; EC 7.1.1.9]
- CBP34_03905: cytochrome c oxidase subunit II [K02275; EC 7.1.1.9]
- CBP34_03925: cytochrome c oxidase subunit 3 [K02276; EC 7.1.1.9]
- CBP34_16440: hypothetical protein [K02277; EC 7.1.1.9]
- CBP34_02220: cytochrome o ubiquinol oxidase subunit III [K02299]
- CBP34_02215: cytochrome o ubiquinol oxidase subunit IV [K02300]
- CBP34_06165: ferredoxin [K02639]
- CBP34_03380: monofunctional biosynthetic peptidoglycan transglycosylase [K03814; EC 2.4.99.28]
- CBP34_16200: penicillin-binding protein [K05366; EC 2.4.99.28, 3.4.16.4]
- CBP34_14510: penicillin-binding protein 1C [K05367; EC 2.4.99.28]
- CBP34_01190: penicillin-binding protein 2 [K05515; EC 3.4.16.4]
- CBP34_01325: peptidase [K07258; EC 3.4.16.4]
- CBP34_18320: D-alanyl-D-alanine carboxypeptidase/D-alanyl-D-alanine-endopeptidase [K07259; EC 3.4.16.4, 3.4.21.-]
- CBP34_03410: cytochrome C [K08738]
- CBP34_07445: cytochrome C' [K08738]
- CBP34_14090: cytochrome C [K08738]
- CBP34_15760: hypothetical protein [K08738]
- CBP34_19095: sterol-binding protein [K24843]

[Modules complete in this genome]
- Valine/isoleucine biosynthesis, pyruvate => valine / 2-oxobutanoate => isoleucine (M00019)
- Serine biosynthesis, glycerate-3P => serine (M00020)
- Cysteine biosynthesis, serine => cysteine (M00021)
- Phenylalanine biosynthesis, chorismate => phenylpyruvate => phenylalanine (M00024)
- Tyrosine biosynthesis, chorismate => HPP => tyrosine (M00025)
- Tetrahydrofolate biosynthesis, GTP => THF (M00126)
- Histidine biosynthesis, PRPP => histidine (M00026)
- Ornithine biosynthesis, glutamate => ornithine (M00028)
- De novo purine biosynthesis, PRPP + glutamine => IMP (M00048)
- Adenine ribonucleotide biosynthesis, IMP => ADP,ATP (M00049)
- Guanine ribonucleotide biosynthesis, IMP => GDP,GTP (M00050)
- Cytochrome c oxidase, cbb3-type (M00156)
- Deoxyribonucleotide biosynthesis, ADP/GDP/CDP/UDP => dATP/dGTP/dCTP/dUTP (M00053)
- beta-Oxidation, acyl-CoA synthesis (M00086)
- NADH:quinone oxidoreductase, prokaryotes (M00144)
- Succinate dehydrogenase, prokaryotes (M00149)
- Citrate cycle, first carbon oxidation, oxaloacetate => 2-oxoglutarate (M00010)
- Citrate cycle, second carbon oxidation, 2-oxoglutarate => oxaloacetate (M00011)
- Glyoxylate cycle (M00012)
- Glycolysis, core module involving three-carbon compounds (M00002)
- Gluconeogenesis, oxaloacetate => fructose-6P (M00003)
- PRPP biosynthesis, ribose-5P => PRPP (M00005)
- Glutathione biosynthesis, glutamate => glutathione (M00118)
- Pantothenate biosynthesis, valine/L-aspartate => pantothenate (M00119)
- Pentose phosphate pathway, non-oxidative phase, fructose-6P => ribose-5P (M00007)
- Citrate cycle (TCA cycle, Krebs cycle) (M00009)
- Proline biosynthesis, glutamate => proline (M00015)
- Lysine biosynthesis, succinyl-DAP pathway, aspartate => lysine (M00016)
- Threonine biosynthesis, aspartate => homoserine => threonine (M00018)
- Coenzyme A biosynthesis, pantothenate => CoA (M00120)
- Cobalamin biosynthesis, cobyrinate a,c-diamide => cobalamin (M00122)
- Cytochrome bc1 complex respiratory unit (M00151)
- Cytochrome c oxidase, prokaryotes (M00155)
- Benzene degradation, benzene => catechol (M00548)
- Glycine cleavage system (M00621)
- Cytochrome o ubiquinol oxidase (M00417)
- Assimilatory nitrate reduction, nitrate => ammonia (M00531)
- Catechol ortho-cleavage, catechol => 3-oxoadipate (M00568)
- Isoleucine biosynthesis, threonine => 2-oxobutanoate => isoleucine (M00570)
- Catechol meta-cleavage, catechol => acetyl-CoA / 4-methylcatechol => propanoyl-CoA (M00569)
- F-type ATPase, prokaryotes and chloroplasts (M00157)
- Fatty acid biosynthesis, elongation (M00083)
- CAM (Crassulacean acid metabolism), dark (M00168)
- Pyruvate oxidation, pyruvate => acetyl-CoA (M00307)
- Phthalate degradation, phthalate => protocatechuate (M00623)
- beta-Oxidation (M00087)
- CAM (Crassulacean acid metabolism), light (M00169)
- dTDP-L-Rha biosynthesis, Glc-1P => dTDP-L-Rha (M00793)
- Lipoic acid biosynthesis, plants and bacteria, octanoyl-ACP => dihydrolipoyl-E2/H (M00881)
- Molybdenum cofactor biosynthesis, GTP => molybdenum cofactor (M00880)
- Pyrimidine deoxyribonucleotide biosynthesis, UDP => dTTP (M00938)
- Proline degradation, proline => glutamate (M00970)
- Guanine ribonucleotide degradation, GMP => Urate (M00959)
- UDP-GlcNAc biosynthesis, prokaryotes, Fru-6P => UDP-GlcNAc (M00909)
- Adenine ribonucleotide degradation, AMP => Urate (M00958)
- UDP-MurNAc biosynthesis, Fru-6P => UDP-MurNAc (M00995)
- PreQ1 biosynthesis, GTP => 7-Aminomethyl-7-deazaguanine (M00988)
- UDP-MurNAc biosynthesis, anhMurNAc => UDP-MurNAc (M00996)

[Related pathways]
- Glycolysis / Gluconeogenesis; Citrate cycle (TCA cycle); Pentose phosphate pathway; Pentose and glucuronate interconversions; Fructose and mannose metabolism; Galactose metabolism; Ascorbate and aldarate metabolism; Fatty acid biosynthesis; Fatty acid degradation; Ubiquinone and other terpenoid-quinone biosynthesis; Oxidative phosphorylation; Arginine biosynthesis; Purine metabolism; Pyrimidine metabolism; Alanine, aspartate and glutamate metabolism; Glycine, serine and threonine metabolism; Monobactam biosynthesis; Cysteine and methionine metabolism; Valine, leucine and isoleucine degradation; Valine, leucine and isoleucine biosynthesis; Lysine biosynthesis; Lysine degradation; Arginine and proline metabolism; Carbapenem biosynthesis; Histidine metabolism; Tyrosine metabolism; Phenylalanine metabolism; Chlorocyclohexane and chlorobenzene degradation; Benzoate degradation; Fluorobenzoate degradation; Tryptophan metabolism; Phenylalanine, tyrosine and tryptophan biosynthesis; Novobiocin biosynthesis; beta-Alanine metabolism; Taurine and hypotaurine metabolism; Phosphonate and phosphinate metabolism; Selenocompound metabolism; Cyanoamino acid metabolism; D-Amino acid metabolism; Glutathione metabolism; Starch and sucrose metabolism; Amino sugar and nucleotide sugar metabolism; Streptomycin biosynthesis; Polyketide sugar unit biosynthesis; Acarbose and validamycin biosynthesis; Lipopolysaccharide biosynthesis; O-Antigen nucleotide sugar biosynthesis; Exopolysaccharide biosynthesis; Peptidoglycan biosynthesis; Teichoic acid biosynthesis; Glycerolipid metabolism; Inositol phosphate metabolism; Glycerophospholipid metabolism; Ether lipid metabolism; alpha-Linolenic acid metabolism; Pyruvate metabolism; Dioxin degradation; Xylene degradation; Toluene degradation; Polycyclic aromatic hydrocarbon degradation; Chloroalkane and chloroalkene degradation; Naphthalene degradation; Aminobenzoate degradation; Glyoxylate and dicarboxylate metabolism; Nitrotoluene degradation; Propanoate metabolism; Ethylbenzene degradation; Styrene degradation; Butanoate metabolism; C5-Branched dibasic acid metabolism; One carbon pool by folate; Methane metabolism; Carbon fixation by Calvin cycle; Other carbon fixation pathways; Thiamine metabolism; Riboflavin metabolism; Vitamin B6 metabolism; Nicotinate and nicotinamide metabolism; Pantothenate and CoA biosynthesis; Biotin metabolism; Lipoic acid metabolism; Folate biosynthesis; Porphyrin metabolism; Terpenoid backbone biosynthesis; Carotenoid biosynthesis; Pinene, camphor and geraniol degradation; Nitrogen metabolism; Sulfur metabolism; Caprolactam degradation; Biosynthesis of various plant secondary metabolites; Biosynthesis of unsaturated fatty acids; Biosynthesis of vancomycin group antibiotics
